One subsystem of GCF_000160535.1 (canc1993/cheshire-gapfilling), a genome-scale metabolic model of an organism or community that the file does not name: 7 reactions and 6 genes.
The model file names no subsystems; reactions are grouped by the subsystem or pathway that their identifiers have in BiGG, VMH, KEGG or MetaCyc, so a group may be only a fragment of its pathway.

reaction | equation | compartment | EC | gene rule | PMID
Agmatine deaminase | Agmatine + H2O → H+ + Ammonium + N-Carbamoylputrescine | cytosol | 3.5.3.12 | WP_007174221.1 | -
N-carbamoylputrescine amidohydrolase | 2 H+ + 2 H2O + N-Carbamoylputrescine → Bicarbonate + Ammonium + Putrescine | cytosol | - | WP_044123356.1 | -
Allantoinase | Allantoin + H2O → Allantoate + H+ | cytosol | 3.5.2.5 | WP_007173771.1 | -
GLYCL 2 | CO2 + 5,10-Methylenetetrahydrofolate + NADH + Ammonium → Glycine + NAD+ + 5,6,7,8-Tetrahydrofolate | cytosol | 2.1.2.10 | WP_007172936.1 | -
NADH:flavorubredoxin oxidoreductase | H+ + NADH + 2 Nitric oxide → H2O + Nitrous oxide + NAD+ | cytosol | 1.7.1.14 | WP_007174298.1 | -
Nitric oxide reductase (rubredoxin) | 2 H+ + 2 Nitric oxide + 2 Rubredoxin reduced → H2O + Nitrous oxide + 2 Rubredoxin oxidized | cytosol | - | G_WP_007174296_1 or (G_WP_007174296_1 and WP_007174298.1) | -
Ureidoglycolate hydrolase | 2 H+ + H2O + (-)-Ureidoglycolate → CO2 + Glyoxylate + 2 Ammonium | cytosol | 3.5.3.19 | - | -

Subsystem: Nitrogen metabolism